reduced_model_S15 (LewisLabUCSD/iCHO3K): FATTY ACID METABOLISM (part 6 of 8)
Organism: an organism or community that the file does not name
1427 reactions and 129 genes.

923. Dodecenoyl-CoA isomerase (n-3,C12:1) (DDCI121n3p)
   trans-dodec-2-enoyl-coa <=> 3Z-dodecenoyl-CoA  (peroxisome)
   Genes: Eci2 or Ehhadh

924. Isomerization (C12:1), Peroxisomal (FAOXC121x)
   3Z-dodecenoyl-CoA => trans-dodec-2-enoyl-coa  (peroxisome)
   Genes: Ehhadh or Eci2

925. Dodecenoyl Coenzyme A Isomerase (HMR_3375)
   trans-dodec-2-enoyl-coa <=> (5z)-dodecenoyl-coa  (peroxisome)
   Genes: Ehhadh or Eci1 or Eci2

926. 3-hydroxyacyl-CoA dehydratase (n-C12:0) (r0661)
   h2o + trans-dodec-2-enoyl-coa <=> (s)-3-hydroxydodecanoyl-coa  (peroxisome)
   Genes: Ehhadh

927. 3-hydroxyacyl-CoA dehydrogenase (n-C12:0) (r0723)
   NAD+ + (s)-3-hydroxydodecanoyl-coa => H+ + NADH + 3-oxododecanoyl-coa  (peroxisome)
   Genes: Hsd17b4 or Ehhadh

928. acetyl-CoA C-acyltransferase (n-C12:0) (ACACT5p), EC 2.3.1.9
   CoA + 3-oxododecanoyl-coa => acetyl-coa + decanoyl-coa (n-c10:0coa)  (peroxisome)
   Genes: LOC100754813 or LOC100753943

929. peroxisomal acyl-CoA thioesterase (C10:0) (ACOATE100p)
   h2o + decanoyl-coa (n-c10:0coa) => H+ + CoA + decanoate (n-c10:0)  (peroxisome)
   Genes: Them5 or LOC100773433

930. Fatty acid CoA ligase decanoate peroxisomal (FACOAL100p), EC 6.2.1.3
   CoA + atp c10h12n5o13p3 + decanoate (n-c10:0) <=> diphosphate + amp c10h12n5o7p + decanoyl-coa (n-c10:0coa)  (peroxisome)
   Genes: Mecr

931. acyl-CoA oxidase (n-C10:0) (r1445)
   o2 + decanoyl-coa (n-c10:0coa) => hydrogen peroxide + trans-dec-2-enoyl-coa  (peroxisome)
   Genes: Acox3 or Acox1

932. 3-hydroxyacyl-CoA dehydratase (n-C10:0) (r0729)
   h2o + trans-dec-2-enoyl-coa <=> (s)-3-hydroxydecanoyl-coa  (peroxisome)
   Genes: Ehhadh

933. (S)-Hydroxydecanoyl-CoA:NAD+ oxidoreductase Fatty acid elongation in mitochondria / Fatty acid metabolism EC:1.1.1.211 EC:1.1.1.35 (r0727)
   NAD+ + (s)-3-hydroxydecanoyl-coa => H+ + NADH + 3-oxodecanoyl-coa  (peroxisome)
   Genes: Ehhadh

934. acetyl-CoA C-acyltransferase (n-C10:0) (ACACT4p), EC 2.3.1.16, 2.3.1.9
   CoA + 3-oxodecanoyl-coa => acetyl-coa + octanoyl-coa (n-c8:0coa)  (peroxisome)
   Genes: LOC100754813 or LOC100753943

935. acyl-CoA oxidase (n-C8:0) (HMR_3094)
   o2 + octanoyl-coa (n-c8:0coa) => hydrogen peroxide + (2e)-octenoyl coenzyme a  (peroxisome)
   Genes: Acox1

936. 3-hydroxyacyl-CoA dehydratase (n-C8:0) (HMR_3095)
   h2o + (2e)-octenoyl coenzyme a <=> (s)-3-hydroxyoctanoyl-coa  (peroxisome)
   Genes: Hsd17b4 or Ehhadh

937. 3-hydroxyacyl-CoA dehydrogenase (n-C8:0) (HMR_3096)
   NAD+ + (s)-3-hydroxyoctanoyl-coa => H+ + NADH + 3-oxo-octanoyl coenzyme a  (peroxisome)
   Genes: Hsd17b4 or Ehhadh

938. acetyl-CoA C-acyltransferase (n-C8:0) (HMR_3097)
   CoA + 3-oxo-octanoyl coenzyme a => acetyl-coa + hexanoyl-coa (n-c6:0coa)  (peroxisome)
   Genes: LOC100754813 or LOC100753943

939. acyl-CoA oxidase (n-C6:0) (HMR_3098)
   o2 + hexanoyl-coa (n-c6:0coa) => hydrogen peroxide + trans-hex-2-enoyl-coa  (peroxisome)
   Genes: Acox1

940. peroxisomal acyl-CoA thioesterase (C8:0) (PTE1x)
   h2o + octanoyl-coa (n-c8:0coa) => H+ + CoA + octanoate (n-c8:0)  (peroxisome)
   Genes: LOC100761464 or Acot7 or LOC100773433 or LOC100773723

941. fatty-acid--CoA ligase (n-C8:0) (FACOAL80x)
   CoA + atp c10h12n5o13p3 + octanoate (n-c8:0) => diphosphate + amp c10h12n5o7p + octanoyl-coa (n-c8:0coa)  (peroxisome)
   Genes: LOC100767739 or LOC100767354 or Acsm3 or Acsf2

942. Octanoyl-CoA:L-carnitine O-octanoyltransferase EC:2.3.1.137 (r0637)
   l-carnitine + octanoyl-coa (n-c8:0coa) => CoA + octanoyl carnitine  (peroxisome)
   Genes: Crot or Crat

943. acyl-CoA oxidase (n-5,C14:1) (HMR_3350)
   o2 + (5Z)-tetradecenoyl-CoA(4-) => hydrogen peroxide + trans,cis-myristo-2,5-dienoyl coenzyme a  (peroxisome)
   Genes: Acox1

944. 3-hydroxyacyl-CoA dehydratase (n-5,C14:1) (HMR_3351)
   h2o + trans,cis-myristo-2,5-dienoyl coenzyme a <=> (3S,5Z)-3-hydroxytetradec-5-enoyl-CoA(4-)  (peroxisome)
   Genes: Hsd17b4 or Ehhadh

945. 3-hydroxyacyl-CoA dehydrogenase (n-5,C14:1) (HMR_3352)
   NAD+ + (3S,5Z)-3-hydroxytetradec-5-enoyl-CoA(4-) => H+ + NADH + 3-oxomyrist-5-enoyl coenzyme a  (peroxisome)
   Genes: Hsd17b4 or Ehhadh

946. acetyl-CoA C-acyltransferase (n-5,C14:1) (HMR_3353)
   CoA + 3-oxomyrist-5-enoyl coenzyme a => acetyl-coa + 3Z-dodecenoyl-CoA  (peroxisome)
   Genes: LOC100754813

947. Enoyl Coenzyme A Hydratase (HMR_3361)
   h2o + (2E,9Z)-octadecadienoyl-CoA(4-) => (s)-3-hydroxy-11-cis-octadecenoyl coenzyme a  (peroxisome)
   Genes: Ehhadh

948. 3-Hydroxyacyl Coenzyme A Dehydrogenase (HMR_3362)
   NAD+ + (s)-3-hydroxy-11-cis-octadecenoyl coenzyme a => H+ + NADH + (11Z)-3-oxooctadecenoyl-CoA  (peroxisome)
   Genes: Hsd17b4 or Ehhadh

949. Acetyl Coenzyme A C-Acyltransferase (HMR_3363)
   CoA + (11Z)-3-oxooctadecenoyl-CoA => acetyl-coa + hexadec-2-enoyl-CoA  (peroxisome)
   Genes: LOC100754813

950. peroxisomal acyl-CoA thioesterase (C16:1) (ACOATE161p)
   h2o + hexadec-2-enoyl-CoA => H+ + CoA + hexadecenoate (n-c16:1) (n-7)  (peroxisome)
   Genes: Them5 or LOC100773433

951. fatty-acid--CoA ligase (n-C16:1) (FACOAL161x)
   CoA + atp c10h12n5o13p3 + hexadecenoate (n-c16:1) (n-7) => diphosphate + amp c10h12n5o7p + hexadec-2-enoyl-CoA  (peroxisome)
   Genes: Acsl1 or Acsl3 or Acsbg1 or Acsl4 or Acsl6 or LOC100772169 or Acsbg2 or Acsl5 or LOC100773414 or Slc27a3

952. RE2913X
   FAD + hexadec-2-enoyl-CoA <=> FADH2 + trans,cis-hexadeca-2,9-dienoyl coenzyme a  (peroxisome)
   Genes: Acox1 or Acox3

953. Enoyl Coenzyme A Hydratase (RE2919X)
   h2o + trans,cis-hexadeca-2,9-dienoyl coenzyme a <=> (S)-3-hydroxy-(9Z)-hexadecenoyl-CoA  (peroxisome)
   Genes: Ehhadh

954. 3-Hydroxyacyl Coenzyme A Dehydrogenase (RE2908X)
   NAD+ + (S)-3-hydroxy-(9Z)-hexadecenoyl-CoA <=> H+ + NADH + 3-ketopalmitoleoyl-CoA  (peroxisome)
   Genes: Hsd17b4 or Ehhadh

955. peroxisomal acyl-CoA thioesterase (C18:1) (ACOATE181p)
   h2o + 9-octadecenoyl coenzyme a => H+ + CoA + octadecenoate (n-c18:1); cis-9-octadecenoate  (peroxisome)
   Genes: Them5 or LOC100773433

956. fatty-acid--CoA ligase (n-C18:1) (FACOAL181x)
   CoA + atp c10h12n5o13p3 + octadecenoate (n-c18:1); cis-9-octadecenoate => diphosphate + amp c10h12n5o7p + 9-octadecenoyl coenzyme a  (peroxisome)
   Genes: Acsl1 or Acsl3 or Acsl4 or Acsl5 or Acsl6 or Acsbg1 or Acsbg2 or LOC100773414

957. acyl-CoA oxidase (n-9,C22:1) (HMR_3334)
   o2 + Docosenoyl-CoA => hydrogen peroxide + trans,cis-2,13-docosadienoyl-coa  (peroxisome)
   Genes: Acox1

958. 3-hydroxyacyl-CoA dehydratase (n-9,C22:1) (HMR_3335)
   h2o + trans,cis-2,13-docosadienoyl-coa <=> 3(s)-hydroxy-13cis-docosenoyl-coa  (peroxisome)
   Genes: Hsd17b4 or Ehhadh

959. 3-hydroxyacyl-CoA dehydrogenase (n-9,C22:1) (HMR_3336)
   NAD+ + 3(s)-hydroxy-13cis-docosenoyl-coa => H+ + NADH + 3-oxo-13cis-docosenoyl-coa  (peroxisome)
   Genes: Hsd17b4 or Ehhadh

960. acetyl-CoA C-acyltransferase (n-9,C22:1) (ACACT221n9p)
   CoA + 3-oxo-13cis-docosenoyl-coa => acetyl-coa + cis-13-eicosenoyl-coa  (peroxisome)
   Genes: LOC100754813 or LOC100753943

961. acyl-CoA oxidase (n-9,C20:1) (ACOAD201n9p)
   o2 + cis-13-eicosenoyl-coa => hydrogen peroxide + trans,cis-2,11-eicosadienoyl-coa  (peroxisome)
   Genes: Acox1

962. 3-hydroxyacyl-CoA dehydratase (n-9,C20:1) (HMR_3339)
   h2o + trans,cis-2,11-eicosadienoyl-coa <=> 3(s)-hydroxy-11-cis-eicosenoyl-coa  (peroxisome)
   Genes: Hsd17b4 or Ehhadh

963. 3-hydroxyacyl-CoA dehydrogenase (n-9,C20:1) (HMR_3340)
   NAD+ + 3(s)-hydroxy-11-cis-eicosenoyl-coa => H+ + NADH + (11Z)-3-oxoicosa-11-enoyl-CoA  (peroxisome)
   Genes: Hsd17b4 or Ehhadh

964. acetyl-CoA C-acyltransferase (n-9,C20:1) (ACACT201n9p)
   CoA + (11Z)-3-oxoicosa-11-enoyl-CoA => acetyl-coa + 9-octadecenoyl coenzyme a  (peroxisome)
   Genes: LOC100754813 or LOC100753943

965. Acetyl Coenzyme A C-Acyltransferase (HMR_3341)
   CoA + (11Z)-3-oxoicosa-11-enoyl-CoA => acetyl-coa + octadecenoyl-coa (n-c18:1coa)  (peroxisome)
   Genes: LOC100754813

966. Acyl Coenzyme A Oxidase (HMR_3342)
   o2 + octadecenoyl-coa (n-c18:1coa) => hydrogen peroxide + (2E,9Z)-octadecadienoyl-CoA(4-)  (peroxisome)
   Genes: Acox3 or Acox1

967. Acetyl Coenzyme A C-Acyltransferase (HMR_3337)
   CoA + 3-oxo-13cis-docosenoyl-coa => acetyl-coa + 11z-eicosenoyl coenzyme a  (peroxisome)
   Genes: LOC100754813

968. Acyl Coenzyme A Oxidase (HMR_3338)
   o2 + 11z-eicosenoyl coenzyme a => hydrogen peroxide + trans,cis-2,11-eicosadienoyl-coa  (peroxisome)
   Genes: Acox3 or Acox1

969. Dodecenoyl-CoA isomerase (n-3,C22:5) (DDCI225n3p)
   2e,7z,10z,13z,16z-docosapentaenoyl-coa <=> (3Z,7Z,10Z,13Z,16Z)-docosapentaenoyl-CoA  (peroxisome)
   Genes: Eci2 or Ehhadh

970. 2,4 Dienoyl-CoA reductase (n-3,C22:5) (DECR226n3p)
   H+ + NADPH + (2Z,4Z,7Z,10Z,13Z,16Z)-docosahexaenoyl-CoA <=> NADP+ + (3Z,7Z,10Z,13Z,16Z)-docosapentaenoyl-CoA  (peroxisome)
   Genes: Decr2 or Pecr

971. fatty acyl-CoA desaturase (n-C22:4CoA -> n-C22:5CoA) (DESAT22_1p)
   o2 + H+ + NADH + adrenyl coenzyme a => 2 h2o + NAD+ + docosa-4,7,10,13,16-pentaenoyl coenzyme a  (peroxisome)
   Genes: Fads2 or Fads3

972. acyl-CoA oxidase (n-3,C22:5) (ACOAD225n3p)
   o2 + docosa-4,7,10,13,16-pentaenoyl coenzyme a => hydrogen peroxide + (2Z,4Z,7Z,10Z,13Z,16Z)-docosahexaenoyl-CoA  (peroxisome)
   Genes: Acox1

973. Beta oxidation of long chain fatty acid (FAOXC2242046x)
   h2o + o2 + CoA + NAD+ + adrenyl coenzyme a => hydrogen peroxide + H+ + acetyl-coa + NADH + c20:4-coa  (peroxisome)
   Genes: Acox1 and (Hsd17b4 or Ehhadh) and (Scp2 or LOC100753943 or LOC100754813)

974. peroxisomal acyl-CoA thioesterase (C22:4) (PTE5x), EC 3.1.2.-
   h2o + adrenyl coenzyme a => H+ + CoA + adrenic acid; 7z,10z,13z,16z-docosatetraenoic acid  (peroxisome)
   Genes: LOC100761464 or LOC100773433 or Acot11 or Acot13 or Acot9 or Yod1 or Acot6 or LOC100774836

975. fatty-acid--CoA ligase (n-C22:4) (FACOAL224x)
   CoA + atp c10h12n5o13p3 + adrenic acid; 7z,10z,13z,16z-docosatetraenoic acid => diphosphate + adrenyl coenzyme a + amp c10h12n5o7p  (peroxisome)
   Genes: Acsl1 or Acsl3 or Slc27a2 or Slc27a2 or Acsl4 or Acsl6 or LOC100772169 or Acsbg2 or Acsl5 or LOC100773414

976. RE2914X
   FAD + cis-7-tetradecenoyl-CoA <=> FADH2 + trans,cis-myristo-2,7-dienoyl coenzyme a  (peroxisome)
   Genes: Acox1 or Acox3

977. Enoyl Coenzyme A Hydratase (RE2920X)
   h2o + trans,cis-myristo-2,7-dienoyl coenzyme a <=> (S)-3-hydroxy-(7Z)-tetradecenoyl-CoA  (peroxisome)
   Genes: Ehhadh

978. 3-Hydroxyacyl Coenzyme A Dehydrogenase (RE2909X)
   NAD+ + (S)-3-hydroxy-(7Z)-tetradecenoyl-CoA <=> H+ + NADH + 3-oxomyrist-7-enoyl coenzyme a  (peroxisome)
   Genes: Hsd17b4 or Ehhadh

979. acyl-CoA oxidase (n-3,C18:4) (ACOAD184n3p)
   o2 + stearidonyl coenzyme a => hydrogen peroxide + (2Z,6Z,9Z,12Z,15Z)-octadecapentenoyl-CoA  (peroxisome)
   Genes: Acox1

980. Dodecenoyl-CoA isomerase (n-3,C18:5) (DDCI185n3p)
   (2Z,6Z,9Z,12Z,15Z)-octadecapentenoyl-CoA <=> (3z,6z,9z,12z,15z)-octadecapentaenoyl-coa (c18:5 fatty acyl-coa, derived from c20:5)  (peroxisome)
   Genes: Eci2 or Ehhadh

981. Beta oxidation of fatty acid (FAOXC185_3Z_6Z_9Z_12Z_15Zx)
   h2o + CoA + NAD+ + (3z,6z,9z,12z,15z)-octadecapentaenoyl-coa (c18:5 fatty acyl-coa, derived from c20:5) => H+ + acetyl-coa + NADH + (4Z,7Z,10Z,13Z)-hexadecatetraenoyl-CoA  (peroxisome)
   Genes: Hsd17b4 or (Ehhadh and Scp2) or LOC100753943 or LOC100754813

982. peroxisomal acyl-CoA thioesterase (C18:4) (ACOATE184p)
   h2o + stearidonyl coenzyme a => H+ + CoA + stearidonic acid c18:4, n-3  (peroxisome)
   Genes: Them5 or LOC100773433

983. fatty-acid--CoA ligase (n-C18:4) (FACOAL184x)
   CoA + atp c10h12n5o13p3 + stearidonic acid c18:4, n-3 => diphosphate + amp c10h12n5o7p + stearidonyl coenzyme a  (peroxisome)
   Genes: Acsl1 or Acsl3 or Acsl4 or Acsl5 or Acsl6 or Acsbg1 or Acsbg2 or LOC100773414

984. Beta Oxidation of Long Chain Fatty Acid (FAOXC18480x)
   5 h2o + o2 + 5 CoA + 5 NAD+ + stearidonyl coenzyme a => hydrogen peroxide + 5 H+ + 5 acetyl-coa + 5 NADH + octanoyl-coa (n-c8:0coa)  (peroxisome)
   Genes: (Acox1 and Hsd17b4 and LOC100754813) or (LOC100754813 and Acox1 and Ehhadh) or (Acox1 and LOC100754813 and Ehhadh) or (Hsd17b4 and LOC100754813 and Acox1)

985. acyl-CoA oxidase (n-6,C24:4) (ACOAD244n6p)
   o2 + tetracosatetraenoyl coenzyme a => hydrogen peroxide + 2-trans-9,12,15,18-all-cis-tetracosapentaenoyl-coa  (peroxisome)
   Genes: Acox1

986. 3-hydroxyacyl-CoA dehydratase (n-6,C24:4) (3HAD244n6p)
   h2o + 2-trans-9,12,15,18-all-cis-tetracosapentaenoyl-coa <=> 3(s)-hydroxy-tetracosa-12,15,18,21-all-cis-tetraenoyl-coa  (peroxisome)
   Genes: Hsd17b4 or Ehhadh

987. 3-hydroxyacyl-CoA dehydrogenase (n-6,C24:4) (3HDH244n6p)
   NAD+ + 3(s)-hydroxy-tetracosa-12,15,18,21-all-cis-tetraenoyl-coa => H+ + NADH + 3-oxo-tetracosa-9,12,15,18-all-cis-tetraenoyl-coa  (peroxisome)
   Genes: Hsd17b4 or Ehhadh

988. acetyl-CoA C-acyltransferase (n-6,C24:4) (ACACT244n6p)
   CoA + 3-oxo-tetracosa-9,12,15,18-all-cis-tetraenoyl-coa => acetyl-coa + adrenyl coenzyme a  (peroxisome)
   Genes: LOC100754813 or LOC100753943

989. acyl-CoA oxidase (n-6,C24:5) (ACOAD245n6p)
   o2 + tetracosapentaenoyl coenzyme a, n-6 => hydrogen peroxide + (6Z,9Z,12Z,15Z)-tetracosahexaenoyl-CoA  (peroxisome)
   Genes: Acox1

990. 3-hydroxyacyl-CoA dehydratase (n-6,C24:5) (3HAD245n6p)
   h2o + (6Z,9Z,12Z,15Z)-tetracosahexaenoyl-CoA <=> (S)-3-hydroxy-(6Z,9Z,12Z,15Z,18Z)-tetracosapentaenoyl-CoA  (peroxisome)
   Genes: Hsd17b4 or Ehhadh

991. 3-hydroxyacyl-CoA dehydrogenase (n-6,C24:5) (RE3156X)
   NAD+ + (S)-3-hydroxy-(6Z,9Z,12Z,15Z,18Z)-tetracosapentaenoyl-CoA => H+ + NADH + (6Z,9Z,12Z,15Z,18Z)-3-oxotetracosapentaenoyl-CoA(4-)  (peroxisome)
   Genes: Hsd17b4 or Ehhadh

992. acetyl-CoA C-acyltransferase (n-6,C24:5) (ACACT245n6p)
   CoA + (6Z,9Z,12Z,15Z,18Z)-3-oxotetracosapentaenoyl-CoA(4-) => acetyl-coa + docosa-4,7,10,13,16-pentaenoyl coenzyme a  (peroxisome)
   Genes: LOC100754813 or LOC100753943

993. Enoyl Coenzyme A Hydratase (RE3159X)
   h2o + trans-2-all-cis-6,9,12,15,18-tetracosahexaenoyl coenzyme a <=> (S)-3-hydroxy-(6Z,9Z,12Z,15Z,18Z)-tetracosapentaenoyl-CoA  (peroxisome)
   Genes: Ehhadh

994. acyl-CoA oxidase (n-3,C24:6) (ACOAD246n3p)
   o2 + tetracosahexaenoyl coenzyme a => hydrogen peroxide + coa molecule that has a modified version of the same 24-carbon fatty acid, with a hydroxyl group added at the third carbon position  (peroxisome)
   Genes: Acox1

995. 3-hydroxyacyl-CoA dehydratase (n-3,C24:6) (3HAD246n3p)
   h2o + coa molecule that has a modified version of the same 24-carbon fatty acid, with a hydroxyl group added at the third carbon position <=> (3s)-hydroxy-tetracosa-6,9,12,15,18,21-all-cis-hexaenoyl coenzyme a  (peroxisome)
   Genes: Hsd17b4 or Ehhadh

996. 3-hydroxyacyl-CoA dehydrogenase (n-3,C24:6) (3HDH246n3p)
   NAD+ + (3s)-hydroxy-tetracosa-6,9,12,15,18,21-all-cis-hexaenoyl coenzyme a => H+ + NADH + 3-oxo-(6Z,9Z,12Z,15Z,18Z,21Z)-tetracosahexaenoyl-CoA  (peroxisome)
   Genes: Hsd17b4 or Ehhadh

997. acetyl-CoA C-acyltransferase (n-3,C24:6) (ACACT246n3p)
   CoA + 3-oxo-(6Z,9Z,12Z,15Z,18Z,21Z)-tetracosahexaenoyl-CoA => acetyl-coa + cervonyl coenzyme a  (peroxisome)
   Genes: LOC100754813 or LOC100753943

998. acyl-CoA oxidase (n-3,C22:6) (ACOAD226n3p)
   o2 + cervonyl coenzyme a => hydrogen peroxide + (2E,4Z,7Z,10Z,13Z,16Z,19Z)-docosaheptaenoyl-coenzyme A  (peroxisome)
   Genes: Acox1

999. 3-hydroxyacyl-CoA dehydratase (n-3,C22:6) (3HAD226n3p)
   h2o + (2E,4Z,7Z,10Z,13Z,16Z,19Z)-docosaheptaenoyl-coenzyme A <=> 3(s)-hydroxy-docosa-7,10,13,16-all-cis-tetraenoyl-coa  (peroxisome)
   Genes: Hsd17b4 or Ehhadh

1000. 3-hydroxyacyl-CoA dehydrogenase (n-3,C22:6) (3HDH226n3p)
   NAD+ + 3(s)-hydroxy-docosa-7,10,13,16-all-cis-tetraenoyl-coa => H+ + NADH + (7Z,10Z,13Z,16Z)-3-oxodocosatetraenoyl-CoA(4-)  (peroxisome)
   Genes: Hsd17b4 or Ehhadh

1001. acetyl-CoA C-acyltransferase (n-3,C22:6) (ACACT226n3p)
   CoA + (7Z,10Z,13Z,16Z)-3-oxodocosatetraenoyl-CoA(4-) => acetyl-coa + timnodonyl coenzyme a  (peroxisome)
   Genes: LOC100754813 or LOC100753943

1002. acyl-CoA oxidase (n-3,C20:5) (ACOAD205n3p)
   o2 + timnodonyl coenzyme a => hydrogen peroxide + (2Z,5Z,8Z,11Z,14Z,17Z)-eicosahexaenoyl-CoA  (peroxisome)
   Genes: Acox1

1003. 3-hydroxyacyl-CoA dehydratase (n-3,C20:5) (3HAD205n3p)
   h2o + (2Z,5Z,8Z,11Z,14Z,17Z)-eicosahexaenoyl-CoA <=> (S)-3-hyroxy-(5Z,8Z,11Z,14Z,17Z)-eicosapentaenoyl-CoA  (peroxisome)
   Genes: Hsd17b4 or Ehhadh

1004. 3-hydroxyacyl-CoA dehydrogenase (n-3,C20:5) (3HDH205n3p)
   NAD+ + (S)-3-hyroxy-(5Z,8Z,11Z,14Z,17Z)-eicosapentaenoyl-CoA => H+ + NADH + 3-oxo-(5Z,8Z,11Z,14Z,17Z)-eicosapentaenoyl-CoA  (peroxisome)
   Genes: Hsd17b4 or Ehhadh

1005. acetyl-CoA C-acyltransferase (n-3,C20:5) (ACACT205n3p)
   CoA + 3-oxo-(5Z,8Z,11Z,14Z,17Z)-eicosapentaenoyl-CoA => acetyl-coa + (3z,6z,9z,12z,15z)-octadecapentaenoyl-coa (c18:5 fatty acyl-coa, derived from c20:5)  (peroxisome)
   Genes: LOC100754813 or LOC100753943

1006. Beta oxidation of fatty acid (FAOXC205_5Z_8Z_11Z_14Z_17Zx)
   h2o + o2 + CoA + NAD+ + timnodonyl coenzyme a => hydrogen peroxide + H+ + acetyl-coa + NADH + (3z,6z,9z,12z,15z)-octadecapentaenoyl-coa (c18:5 fatty acyl-coa, derived from c20:5)  (peroxisome)
   Genes: Acox1 and (Hsd17b4 or Ehhadh) and (Scp2 or LOC100753943 or LOC100754813)

1007. Beta Oxidation of Long Chain Fatty Acid (FAOXC2051843x)
   h2o + CoA + NAD+ + timnodonyl coenzyme a => H+ + acetyl-coa + NADH + stearidonyl coenzyme a  (peroxisome)
   Genes: (Hsd17b4 or Ehhadh) and (Scp2 or LOC100753943 or LOC100754813)

1008. Beta oxidation of long chain fatty acid (FAOXC226205x)
   h2o + o2 + CoA + NADPH + NAD+ + cervonyl coenzyme a => hydrogen peroxide + acetyl-coa + NADP+ + NADH + timnodonyl coenzyme a  (peroxisome)
   Genes: Acox1 and (Hsd17b4 or Ehhadh) and (Scp2 or LOC100753943 or LOC100754813)

1009. Enoyl Coenzyme A Hydratase (RE3140X)
   h2o + trans-2-all-cis-6,9,12,15,18,21-tetracosaheptaenoyl coenzyme a <=> (3s)-hydroxy-tetracosa-6,9,12,15,18,21-all-cis-hexaenoyl coenzyme a  (peroxisome)
   Genes: Ehhadh

1010. acyl-CoA oxidase (n-C26:0) (ACOAD260p)
   o2 + hexacosanoyl coa n c260coa c47h82n7o17p3s => hydrogen peroxide + trans-2,3-dehydrohexacosanoyl-coa  (peroxisome)
   Genes: Acox1

1011. 3-hydroxyacyl-CoA dehydratase (n-C26:0) (3HAD260p)
   h2o + trans-2,3-dehydrohexacosanoyl-coa <=> 3-hydroxyhexacosanoyl coa  (peroxisome)
   Genes: Hsd17b4 or Ehhadh

1012. acetyl-CoA C-acyltransferase (n-C26:0) (ACACT260p)
   CoA + 3-hydroxyhexacosanoyl coa => acetyl-coa + Lignoceroyl coenzyme A  (peroxisome)
   Genes: LOC100754813 or LOC100753943

1013. Beta Oxidation of Long Chain Fatty Acid (FAOXC240200x)
   2 h2o + 2 o2 + 2 CoA + 2 NAD+ + Lignoceroyl coenzyme A => 2 hydrogen peroxide + 2 H+ + 2 acetyl-coa + 2 NADH + arachidyl coenzyme a  (peroxisome)
   Genes: (Acox1 and Hsd17b4 and LOC100754813) or (LOC100754813 and Acox1 and Ehhadh) or (Acox1 and LOC100754813 and Ehhadh) or (Hsd17b4 and LOC100754813 and Acox1)

1014. acyl-CoA oxidase (n-C20:0) (HMR_3070)
   o2 + arachidyl coenzyme a => hydrogen peroxide + trans-2-icosenoyl-CoA(4-)  (peroxisome)
   Genes: Acox1

1015. 3-hydroxyacyl-CoA dehydratase (n-C20:0) (HMR_3071)
   h2o + trans-2-icosenoyl-CoA(4-) <=> 3-hydroxyeicosanoyl-coa (4-)  (peroxisome)
   Genes: Hsd17b4 or Ehhadh

1016. 3-hydroxyacyl-CoA dehydrogenase (n-C20:0) (HMR_3072)
   NAD+ + 3-hydroxyeicosanoyl-coa (4-) => H+ + NADH + 3-oxoicosanoyl-coa(4-)  (peroxisome)
   Genes: Hsd17b4 or Ehhadh

1017. acetyl-CoA C-acyltransferase (n-C20:0) (HMR_3073)
   CoA + 3-oxoicosanoyl-coa(4-) => acetyl-coa + stearoyl-coa (n-c18:0coa)  (peroxisome)
   Genes: LOC100754813 or LOC100753943

1018. Beta oxidation of long chain fatty acid (FAOXC180x)
   h2o + o2 + CoA + NAD+ + stearoyl-coa (n-c18:0coa) => hydrogen peroxide + H+ + acetyl-coa + NADH + palmitoyl-coa (n-c16:0coa)  (peroxisome)
   Genes: Acox1 and (Hsd17b4 or Ehhadh) and (Scp2 or LOC100753943 or LOC100754813)

1019. acyl-CoA oxidase (n-C16:0) (ACOAO7p)
   o2 + palmitoyl-coa (n-c16:0coa) => hydrogen peroxide + trans-hexadec-2-enoyl-coa  (peroxisome)
   Genes: Acox1

1020. 3-hydroxyacyl-CoA dehydratase (n-C16:0) (r0717)
   h2o + trans-hexadec-2-enoyl-coa <=> (s)-3-hydroxyhexadecanoyl-coa  (peroxisome)
   Genes: Ehhadh

1021. 3-hydroxyacyl-CoA dehydrogenase (n-C16:0) (r0715)
   NAD+ + (s)-3-hydroxyhexadecanoyl-coa => H+ + NADH + 3-oxohexadecanoyl-coa  (peroxisome)
   Genes: Hsd17b4 or Ehhadh

1022. acetyl-CoA C-acyltransferase (n-C16:0) (ACACT7p), EC 2.3.1.155, 2.3.1.16, 2.3.1.9
   CoA + 3-oxohexadecanoyl-coa => acetyl-coa + tetradecanoyl-coa (n-c14:0coa)  (peroxisome)
   Genes: LOC100754813 or LOC100753943

1023. acyl-CoA oxidase (n-C14:0) (ACOAD140p)
   o2 + tetradecanoyl-coa (n-c14:0coa) => hydrogen peroxide + (2e)-tetradecenoyl coenzyme a  (peroxisome)
   Genes: Acox3 or Acox1

1024. 3-hydroxyacyl-CoA dehydratase (n-C14:0) (3HAD140p)
   h2o + (2e)-tetradecenoyl coenzyme a <=> (s)-3-hydroxytetradecanoyl-coa  (peroxisome)
   Genes: Hsd17b4 or Ehhadh

1025. 3-hydroxyacyl-CoA dehydrogenase (n-C14:0) (r0719)
   NAD+ + (s)-3-hydroxytetradecanoyl-coa => H+ + NADH + 3-oxotetradecanoyl-coa  (peroxisome)
   Genes: Hsd17b4 or Ehhadh

1026. acetyl-CoA C-acyltransferase (n-C14:0) (ACACT6p), EC 2.3.1.16, 2.3.1.9
   CoA + 3-oxotetradecanoyl-coa => acetyl-coa + dodecanoyl-coa (n-c12:0coa)  (peroxisome)
   Genes: LOC100754813 or LOC100753943

1027. acyl-CoA oxidase (n-C12:0) (r1443)
   o2 + dodecanoyl-coa (n-c12:0coa) => hydrogen peroxide + trans-dodec-2-enoyl-coa  (peroxisome)
   Genes: Acox3 or Acox1

1028. peroxisomal acyl-CoA thioesterase (C14:0) (ACOATE140p)
   h2o + tetradecanoyl-coa (n-c14:0coa) => H+ + CoA + tetradecanoate (n-c14:0)  (peroxisome)
   Genes: Them5 or LOC100773433

1029. fatty-acid--CoA ligase (n-C14:0) (FACOAL140x)
   CoA + atp c10h12n5o13p3 + tetradecanoate (n-c14:0) => diphosphate + amp c10h12n5o7p + tetradecanoyl-coa (n-c14:0coa)  (peroxisome)
   Genes: Acsl3

1030. peroxisomal acyl-CoA thioesterase (C16:0) (PTE2x), EC 3.1.2.2, 3.1.2.22
   h2o + palmitoyl-coa (n-c16:0coa) => H+ + CoA + hexadecanoate (n-c16:0)  (peroxisome)
   Genes: LOC100761464 or LOC100772859 or LOC100773723 or LOC100753522 or LOC100753222 or Ppt1 or Ppt2

1031. fatty-acid--CoA ligase (n-C16:0) (FACOAL160x)
   CoA + atp c10h12n5o13p3 + hexadecanoate (n-c16:0) => diphosphate + amp c10h12n5o7p + palmitoyl-coa (n-c16:0coa)  (peroxisome)
   Genes: Acsl1 or Acsl3 or Acsbg1 or Acsl4 or Acsl6 or LOC100772169 or Acsbg2 or Acsl5 or LOC100773414 or Slc27a3

1032. acyl-CoA oxidase (n-C18:0) (HMR_3074)
   o2 + stearoyl-coa (n-c18:0coa) => hydrogen peroxide + trans-octadec-2-enoyl-coa  (peroxisome)
   Genes: Acox1

1033. peroxisomal acyl-CoA thioesterase (C18:12) (ACOATE1812p)
   h2o + trans-octadec-2-enoyl-coa => H+ + CoA + elaidate  (peroxisome)
   Genes: Them5 or LOC100773433

1034. fatty-acid--CoA ligase (n-C18:13) (FACOAL1812x)
   CoA + atp c10h12n5o13p3 + elaidate => diphosphate + amp c10h12n5o7p + trans-octadec-2-enoyl-coa  (peroxisome)
   Genes: Acsl1 or Acsl3 or Acsl4 or Acsl5 or Acsl6 or Acsbg1 or Acsbg2 or LOC100773414

1035. 3-hydroxyacyl-CoA dehydratase (n-C18:0) (HMR_3075)
   h2o + trans-octadec-2-enoyl-coa <=> 3-hydroxyoctadecanoyl-coa(4-)  (peroxisome)
   Genes: Hsd17b4 or Ehhadh

1036. 3-hydroxyacyl-CoA dehydrogenase (n-C18:0) (HMR_3076)
   NAD+ + 3-hydroxyoctadecanoyl-coa(4-) => H+ + NADH + 3-oxooctadecanoyl-coa(4-)  (peroxisome)
   Genes: Hsd17b4 or Ehhadh

1037. acetyl-CoA C-acyltransferase (n-C18:0) (ACACT8p)
   CoA + 3-oxooctadecanoyl-coa(4-) => acetyl-coa + palmitoyl-coa (n-c16:0coa)  (peroxisome)
   Genes: LOC100754813 or LOC100753943

1038. peroxisomal acyl-CoA thioesterase (C18:0) (RE0344X)
   h2o + stearoyl-coa (n-c18:0coa) => H+ + CoA + octadecanoate (n-c18:0)  (peroxisome)
   Genes: LOC100761464 or LOC100772859 or LOC100773723 or LOC100753522 or LOC100773433 or Baat

1039. fatty-acid--CoA ligase (n-C18:0) (FACOAL180x)
   CoA + atp c10h12n5o13p3 + octadecanoate (n-c18:0) => diphosphate + amp c10h12n5o7p + stearoyl-coa (n-c18:0coa)  (peroxisome)
   Genes: Acsl1 or Acsl3 or Acsl4 or Acsl5 or Acsl6 or Acsbg1 or Acsbg2 or LOC100773414

1040. peroxisomal acyl-CoA thioesterase (C20:0) (RE0577X)
   h2o + arachidyl coenzyme a => H+ + CoA + arachidate  (peroxisome)
   Genes: LOC100761464 or LOC100772859 or LOC100773723 or LOC100753522 or Ppt1 or LOC100773433

1041. fatty-acid--CoA ligase (n-C20:0) (FACOAL200x)
   CoA + atp c10h12n5o13p3 + arachidate => diphosphate + amp c10h12n5o7p + arachidyl coenzyme a  (peroxisome)
   Genes: Acsl1 or Acsl3 or Acsl4 or Acsl5 or Acsl6 or Acsbg2 or LOC100773414

1042. Beta oxidation of long chain fatty acid (FAOXC240220x)
   h2o + o2 + CoA + NAD+ + Lignoceroyl coenzyme A => hydrogen peroxide + H+ + acetyl-coa + NADH + docosanoyl coenzyme a  (peroxisome)
   Genes: Acox1 and (Hsd17b4 or Ehhadh) and (Scp2 or LOC100753943 or LOC100754813)

1043. Beta oxidation of long chain fatty acid (FAOXC220200x)
   h2o + o2 + CoA + NAD+ + docosanoyl coenzyme a => hydrogen peroxide + H+ + acetyl-coa + NADH + arachidyl coenzyme a  (peroxisome)
   Genes: Acox1 and (Hsd17b4 or Ehhadh) and (Scp2 or LOC100753943 or LOC100754813)

1044. Fatty Acid Beta Oxidation (C22->C20), Peroxisomal (FAOXC22C20x)
   h2o + o2 + CoA + NAD+ + docosanoyl coenzyme a => hydrogen peroxide + H+ + acetyl-coa + NADH + arachidyl coenzyme a  (peroxisome)
   Genes: Acox1 and (Hsd17b4 or Ehhadh) and (Scp2 or LOC100753943 or LOC100754813)

1045. acyl-CoA oxidase (n-C22:0) (HMR_3066)
   o2 + docosanoyl coenzyme a => hydrogen peroxide + (2e)-docosenoyl coenzyme a  (peroxisome)
   Genes: Acox1

1046. 3-hydroxyacyl-CoA dehydratase (n-C22:0) (HMR_3067)
   h2o + (2e)-docosenoyl coenzyme a <=> 3-hydroxydocosanoyl-coa (4-)  (peroxisome)
   Genes: Hsd17b4 or Ehhadh

1047. 3-hydroxyacyl-CoA dehydrogenase (n-C22:0) (HMR_3068)
   NAD+ + 3-hydroxydocosanoyl-coa (4-) => H+ + NADH + 3-oxodocosanoyl-coa(4-)  (peroxisome)
   Genes: Hsd17b4 or Ehhadh

1048. acetyl-CoA C-acyltransferase (n-C22:0) (HMR_3069)
   CoA + 3-oxodocosanoyl-coa(4-) => acetyl-coa + arachidyl coenzyme a  (peroxisome)
   Genes: LOC100754813 or LOC100753943

1049. peroxisomal acyl-CoA thioesterase (C22:0) (RE0578X)
   h2o + docosanoyl coenzyme a => H+ + CoA + behenate, docosanoate  (peroxisome)
   Genes: LOC100761464 or LOC100772859 or LOC100773723 or LOC100753522 or LOC100773433 or Baat

1050. fatty-acid--CoA ligase (n-C22:0) (FACOAL220x)
   CoA + atp c10h12n5o13p3 + behenate, docosanoate => diphosphate + amp c10h12n5o7p + docosanoyl coenzyme a  (peroxisome)
   Genes: Acsl1 or Acsl3 or Slc27a2 or Slc27a2 or Acsl4 or Acsl6 or LOC100772169 or Acsbg2 or Acsl5 or LOC100773414

1051. Fatty Acid Beta Oxidation (C24->C22), Peroxisomal (FAOXC24C22x)
   h2o + o2 + CoA + NAD+ + Lignoceroyl coenzyme A => hydrogen peroxide + H+ + acetyl-coa + NADH + docosanoyl coenzyme a  (peroxisome)
   Genes: Acox1 and (Hsd17b4 or Ehhadh) and (Scp2 or LOC100753943 or LOC100754813)

1052. acyl-CoA oxidase (n-C24:0) (HMR_3062)
   o2 + Lignoceroyl coenzyme A => hydrogen peroxide + (2e)-tetracosenoyl-coa  (peroxisome)
   Genes: Acox1

1053. 3-hydroxyacyl-CoA dehydratase (n-C24:0) (HMR_3063)
   h2o + (2e)-tetracosenoyl-coa <=> 3-hydroxytetracosanoyl-coa  (peroxisome)
   Genes: Hsd17b4 or Ehhadh

1054. 3-hydroxyacyl-CoA dehydrogenase (n-C24:0) (HMR_3064)
   NAD+ + 3-hydroxytetracosanoyl-coa => H+ + NADH + 3-oxotetracosanoyl-coa  (peroxisome)
   Genes: Hsd17b4 or Ehhadh

1055. acetyl-CoA C-acyltransferase (n-C24:0) (HMR_3065)
   CoA + 3-oxotetracosanoyl-coa => acetyl-coa + docosanoyl coenzyme a  (peroxisome)
   Genes: LOC100754813 or LOC100753943

1056. peroxisomal acyl-CoA thioesterase (C24:0) (RE0579X)
   h2o + Lignoceroyl coenzyme A => H+ + CoA + lignocerate; tetracosanoic acid  (peroxisome)
   Genes: LOC100761464 or LOC100772859 or LOC100773723 or LOC100753522 or LOC100773433 or Baat

1057. fatty-acid--CoA ligase (n-C24:0) (FACOAL240x)
   CoA + atp c10h12n5o13p3 + lignocerate; tetracosanoic acid => diphosphate + amp c10h12n5o7p + Lignoceroyl coenzyme A  (peroxisome)
   Genes: Acsf3 or Slc27a1 or Acsbg2 or LOC100773414 or Slc27a2 or Slc27a3 or Slc27a4 or Slc27a5 or Slc27a6

1058. acyl-coenzyme A thioesterase (n-C18:1CoA) (ACOATE181)
   h2o + 9-octadecenoyl-coa; cis-9-octadecenoyl-coa => H+ + CoA + octadecenoate (n-c18:1)  (cytosol)
   Genes: Acot7 or Acot11 or Acot13 or Acot12 or Them4

1059. C181 fatty acid activation (FACOAL181i)
   atp c10h12n5o13p3 + CoA + octadecenoate (n-c18:1) => amp c10h12n5o7p + diphosphate + octadecenoyl-coa (n-c18:1coa)  (cytosol)
   Genes: Acsl1 or Acsl3 or Acsbg1 or Acsl4 or Acsl6 or LOC100772169 or Acsbg2 or Acsl5 or LOC100773414 or Slc27a3

1060. mitochondrial acyl-CoA thioesterase (C18:1) (ACOATE181m)
   h2o + 9-octadecenoyl-coa; cis-9-octadecenoyl-coa => CoA + H+ + octadecenoate (n-c18:1); cis-9-octadecenoate  (mitochondrion)
   Genes: Acot7 or Acot11 or Acot13 or Them4 or Them5

1061. Beta oxidation of fatty acid (C81CRN2tx)
   c8:1fatty acyl-carnitine, derived from c18:4 [peroxisome] => c8:1fatty acyl-carnitine, derived from c18:4 [cytosol]

1062. Beta oxidation of fatty acid (C81CRN2tm)
   c8:1fatty acyl-carnitine, derived from c18:4 [cytosol] => c8:1fatty acyl-carnitine, derived from c18:4 [mitochondrion]
   Genes: Slc25a20

1063. carnitine O-acetyltransferase, endolasmic reticulum (CSNATer), EC 2.3.1.7
   acetyl-coa + l-carnitine <=> CoA + o acetylcarnitine c9h17no4  (endoplasmic reticulum)
   Genes: Crat

1064. carnitine O-aceyltransferase, mitochondrial (CSNATm), EC 2.3.1.7
   CoA + o acetylcarnitine c9h17no4 => acetyl-coa + l-carnitine  (mitochondrion)
   Genes: Crat

1065. 2,6 dimethylheptanoyl crn transport (DMHPTCRNt)
   2,6 dimethylheptanoyl carnitine [cytosol] => 2,6 dimethylheptanoyl carnitine [mitochondrion]
   Genes: Slc25a20

1066. carnitine fatty-acyl transferase (2,6 dimethylheptanoly carnitine) (DMHPTCRNCPT2)
   CoA + 2,6 dimethylheptanoyl carnitine => l-carnitine + 2,6 dimethylheptanoyl-coa  (mitochondrion)
   Genes: Cpt2

1067. Absorption Or Uptake of 13-Docosenoic Acid into Cells (DOCO13EFATP)
   atp c10h12n5o13p3 [cytosol] + CoA [cytosol] + 13z)-13-docosenoic acid [extracellular space] => amp c10h12n5o7p [cytosol] + diphosphate [cytosol] + Docosenoyl-CoA [cytosol]
   Genes: Slc27a1 or Slc27a2 or Slc27a3 or Slc27a4 or Slc27a5 or Slc27a6

1068. fatty-acid--CoA ligase (n-C18:12) (FACOAL1811x)
   CoA + atp c10h12n5o13p3 + trans-vaccenate => diphosphate + amp c10h12n5o7p + cis-vaccenoyl CoA  (peroxisome)
   Genes: Acsl1 or Acsl3 or Acsl4 or Acsl5 or Acsl6 or Acsbg1 or Acsbg2 or LOC100773414

1069. Acyl Coenzyme A Oxidase (HMR_3360)
   o2 + cis-vaccenoyl CoA => hydrogen peroxide + (2E,9Z)-octadecadienoyl-CoA(4-)  (peroxisome)
   Genes: Acox3 or Acox1

1070. fatty-acid--CoA ligase (n-C20:4) (FACOAL204x)
   CoA + atp c10h12n5o13p3 + arachidonic acid => diphosphate + amp c10h12n5o7p + c20:4-coa  (peroxisome)
   Genes: Acsl1 or Acsl5 or Acsl6

1071. fatty-acid--CoA ligase (n-C20:5) (FACOAL205x)
   CoA + atp c10h12n5o13p3 + 5,8,11,14,17-eicosapentenoic acid => diphosphate + amp c10h12n5o7p + timnodonyl coenzyme a  (peroxisome)
   Genes: Acsl1 or Acsl3 or Acsl4 or Acsl6 or Acsbg1 or Acsbg2 or LOC100773414

1072. fatty-acid--CoA ligase (FACOAL206), EC 6.2.1.24
   atp c10h12n5o13p3 + CoA + phytanic acid => amp c10h12n5o7p + diphosphate + phytanoyl-coa(4-)  (cytosol)
   Genes: Slc27a2 or Acsl1

1073. fatty-acid--CoA ligase (n-C22:6) (FACOAL226x)
   CoA + atp c10h12n5o13p3 + cervonic acid, c22:6 n-3 => diphosphate + amp c10h12n5o7p + cervonyl coenzyme a  (peroxisome)
   Genes: Acsl3 or Acsl1

1074. fatty-acid--CoA ligase (butanoate), mitochondrial (FACOAL40im), EC 6.2.1.2
   CoA + atp c10h12n5o13p3 + butyrate (n-c4:0) => amp c10h12n5o7p + diphosphate + butanoyl-coa  (mitochondrion)
   Genes: Acss3 or LOC100767739 or LOC100767354 or Acsm3

1075. Beta oxidation of long chain fatty acid (odd chain) (FAOXC130110m)
   h2o + CoA + NAD+ + FAD + c13:0 fatty acyl-coa => acetyl-coa + H+ + NADH + FADH2 + c11:0 fatty acyl-coa  (mitochondrion)
   Genes: (Acadl or Acadm) and (Echs1 or Hadh) and Hadha and (Acaa2 or Hadhb)

1076. Beta oxidation of long chain fatty acid (odd chain) (FAOXC11090m)
   h2o + CoA + NAD+ + FAD + c11:0 fatty acyl-coa => acetyl-coa + H+ + NADH + FADH2 + c9:0 fatty acyl-coa  (mitochondrion)
   Genes: (Acadl or Acadm) and (Echs1 or Hadh or Hadha) and (Acaa2 or Hadhb)

1077. Beta oxidation of long chain fatty acid (odd chain) (FAOXC9070m)
   h2o + CoA + NAD+ + FAD + c9:0 fatty acyl-coa => acetyl-coa + H+ + NADH + FADH2 + c7:0 fatty acyl-coa  (mitochondrion)
   Genes: Acadm and Echs1 and Hadh and Acaa2

1078. Beta oxidation of long chain fatty acid (odd chain) (FAOXC7050m)
   h2o + CoA + NAD+ + FAD + c7:0 fatty acyl-coa => acetyl-coa + H+ + NADH + FADH2 + c5:0 fatty acyl-coa  (mitochondrion)
   Genes: Acadm and Echs1 and Hadh and Acaa2

1079. Beta oxidation of long chain fatty acid (odd chain) (FAOXC5030m)
   h2o + CoA + NAD+ + FAD + c5:0 fatty acyl-coa => acetyl-coa + H+ + NADH + FADH2 + propanoyl-coa  (mitochondrion)
   Genes: (Acads or Acadm or Acadsb or Acadl) and Hadha and Hadhb

1080. Fatty Acid Activation (C16Dc), Endoplasmatic Reticulum (FAOXC16DCr)
   CoA + atp c10h12n5o13p3 + hexadecanediocacid => amp c10h12n5o7p + diphosphate + hexadecanedioyl coenzyme a  (endoplasmic reticulum)
   Genes: Acsl5

1081. Transport of Hexadecanedioyl Coa (HEXDICOAACBPx)
   hexadecanedioyl coenzyme a [endoplasmic reticulum] => hexadecanedioyl coenzyme a [peroxisome]
   Genes: Dbi

1082. Fatty Acid Beta Oxidation (C16Dc->C14Dc), Peroxisomal (FAOXC16DCC14DCx)
   h2o + o2 + CoA + NAD+ + hexadecanedioyl coenzyme a => hydrogen peroxide + H+ + acetyl-coa + NADH + tetradecanedioyl coenzyme a  (peroxisome)
   Genes: Acox1 and Ehhadh and Hsd17b4 and LOC100754813

1083. Fatty Acid Beta Oxidation (C14Dc->C12Dc), Peroxisomal (FAOXC14DCC12DCx)
   h2o + o2 + CoA + NAD+ + tetradecanedioyl coenzyme a => hydrogen peroxide + H+ + acetyl-coa + NADH + dodecanedioyl coenzyme a  (peroxisome)
   Genes: Acox1 and Ehhadh and Hsd17b4 and LOC100754813

1084. Fatty Acid Beta Oxidation (C12Dc->C10Dc), Peroxisomal (FAOXC12DCC10DCx)
   h2o + o2 + CoA + NAD+ + dodecanedioyl coenzyme a => hydrogen peroxide + H+ + acetyl-coa + NADH + sebacoyl coenzyme a  (peroxisome)
   Genes: Acox1 and Ehhadh and Hsd17b4 and LOC100754813

1085. Formation of 3-Hydroxy-Sebacoyl Coa (3OHSEBCOAx)
   h2o + o2 + sebacoyl coenzyme a => hydrogen peroxide + 3-hydroxy-sebacoyl coenzyme a  (peroxisome)
   Genes: (Acox1 and Ech1) or (Acox1 and Ehhadh)

1086. Formation of 3-Hydroxy-Sebacic Acid (3OHSEBACx)
   h2o + 3-hydroxy-sebacoyl coenzyme a => H+ + CoA + 3-Hydroxydecanedioic acid  (peroxisome)

1087. Fatty Acid Beta Oxidation (C10Dc->C8Dc) (FAOXC10DCC8DCx)
   h2o + o2 + CoA + NAD+ + sebacoyl coenzyme a => hydrogen peroxide + H+ + acetyl-coa + NADH + suberyl-coa; octadioyl-coa  (peroxisome)
   Genes: Acox1 and Ehhadh and Hsd17b4 and LOC100754813

1088. Formation of 3-Hydoxy-Suberyl Coa (3OHSUBCOAx)
   h2o + o2 + suberyl-coa; octadioyl-coa => hydrogen peroxide + (S)-3-hydroxyoctanedioyl-CoA(5−)  (peroxisome)
   Genes: (Acox1 and Ech1) or (Acox1 and Ehhadh)

1089. Formation of 3-Hydoxy-Suberic Acid (3OHSUBACx)
   h2o + (S)-3-hydroxyoctanedioyl-CoA(5−) => H+ + CoA + 3-Hydroxysuberic acid  (peroxisome)

1090. Fatty Acid Beta Oxidation (C8Dc->C6Dc), Peroxisomal (FAOXC8DCC6DCx)
   h2o + o2 + CoA + NAD+ + suberyl-coa; octadioyl-coa => hydrogen peroxide + H+ + acetyl-coa + NADH + adipoyl-coa; 5-carboxypentanoyl-coa  (peroxisome)
   Genes: Acox1 and Ehhadh and Hsd17b4 and LOC100754813

1091. Formation of 3-Hydroxy-Adipoyl Coa (3HADICOAx)
   h2o + o2 + adipoyl-coa; 5-carboxypentanoyl-coa => hydrogen peroxide + 3-hydroxy-adipoyl coenzyme a  (peroxisome)
   Genes: (Acox1 and Ech1) or (Acox1 and Ehhadh)

1092. Formation of 3-Hydroxy-Adipate (3HADPACx)
   h2o + 3-hydroxy-adipoyl coenzyme a => H+ + CoA + 3-Hydroxy-Adipate  (peroxisome)

1093. Beta oxidation of long chain fatty acid (FAOXC2442246x)
   h2o + o2 + CoA + NAD+ + tetracosatetraenoyl coenzyme a => hydrogen peroxide + H+ + acetyl-coa + NADH + adrenyl coenzyme a  (peroxisome)
   Genes: Acox1 and (Hsd17b4 or Ehhadh) and (Scp2 or LOC100753943 or LOC100754813)

1094. Beta oxidation of long chain fatty acid (FAOXC2452253x)
   h2o + o2 + CoA + NAD+ + tetracosapentaenoyl coenzyme a, n-3 => hydrogen peroxide + H+ + acetyl-coa + NADH + clupanodonyl coa  (peroxisome)
   Genes: Acox1 and (Hsd17b4 or Ehhadh) and (Scp2 or LOC100753943 or LOC100754813)

1095. acyl-CoA dehydrogenase (n-3,C22:5) (ACOAD2251n3p)
   clupanodonyl coa + FAD => FADH2 + 2-trans-7,10,13,16,19-all-cis-docosahexaenoyl-coa  (peroxisome)
   Genes: Acox1

1096. 3-hydroxyacyl-CoA dehydratase (n-3,C22:5) (3HAD2251n3p)
   h2o + 2-trans-7,10,13,16,19-all-cis-docosahexaenoyl-coa <=> 3(s)-hydroxy-docosa-7,10,13,16,19-all-cis-pentaenoyl-coa  (peroxisome)
   Genes: Hsd17b4 or Ehhadh